KBase model GCF_000265295.1: Ubiquinone and other terpenoid-quinone biosynthesis
Organism: Sulfurospirillum barnesii SES-3
11 reactions and 3 genes.
The model file names no subsystems; reactions are grouped by the subsystem or pathway that their identifiers have in BiGG, VMH, KEGG or MetaCyc, so a group may be only a fragment of its pathway.

1. L-Tyrosine:2-oxoglutarate aminotransferase (rxn00527_c0), EC 2.6.1.1, 2.6.1.5, 2.6.1.57
   2-Oxoglutarate + L-Tyrosine ⇌ L-Glutamate + p-hydroxyphenylpyruvate  (cytosol)
   Genes: (SULBA_RS06495 and SULBA_RS00920) or SULBA_RS01165

2. S-adenosyl-L-methionine:3-(all-trans-octaprenyl)benzene-1,2-diol 2-O-methyltransferase (rxn03395_c0), EC 2.1.1.222
   S-Adenosyl-L-methionine + 2-Octaprenyl-6-hydroxyphenol → S-Adenosyl-homocysteine + H+ + 2-Octaprenyl-6-methoxyphenol  (cytosol)

3. all-trans-octaprenyl-diphosphate:4-hydroxybenzoate 3-octaprenyltransferase (rxn03893_c0), EC 2.5.1.-, 2.5.1.39
   4-Hydroxybenzoate + Farnesylfarnesylgeraniol → PPi + H+ + 3-Octaprenyl-4-hydroxybenzoate  (cytosol)

4. 3-octaprenyl-4-hydroxybenzoate carboxy-lyase (rxn03393_c0), EC 4.1.1.-
   H+ + 3-Octaprenyl-4-hydroxybenzoate → CO2 + 2-Octaprenylphenol  (cytosol)

5. Chorismate hydroxymutase (rxn01258_c0), EC 5.4.4.2, 5.4.99.6
   Chorismate → Isochorismate  (cytosol)

6. (1R,6R)-6-hydroxy-2-succinylcyclohexa-2,4-diene-1-carboxylate hydrolyase (2-succinylbenzoate-forming) (rxn02832_c0), EC 4.2.1.113
   SHCHC → H2O + Succinylbenzoate  (cytosol)

7. O-Succinylbenzoate:CoA ligase (AMP-forming) (rxn02831_c0), EC 6.2.1.26
   ATP + CoA + Succinylbenzoate → PPi + AMP + H+ + Succinylbenzoyl-CoA  (cytosol)

8. O-Succinylbenzoyl-CoA 1,4-dihydroxy-2-naphthoate-lyase (rxn02898_c0), EC 4.1.3.36
   Succinylbenzoyl-CoA → CoA + 1-4-Dihydroxy-2-naphthoate  (cytosol)

9. rxn03397_c0, EC 2.1.1.201
   S-Adenosyl-L-methionine + 2-Octaprenyl-6-methoxy-1,4-benzoquinone → S-Adenosyl-homocysteine + H+ + 2-Octaprenyl-3-methyl-6-methoxy-1,4-benzoquinone  (cytosol)

10. 2-Octaprenyl-3-methyl-6-methoxy-1,4-benzoquinone ,NADPH2:oxygen oxidoreductase (rxn04139_c0), EC 1.14.13.-
   NADPH + O2 + H+ + 2-Octaprenyl-3-methyl-6-methoxy-1,4-benzoquinone → H2O + NADP + 2-Octaprenyl-3-methyl-5-hydroxy-6-methoxy-1,4-benzoquinone  (cytosol)

11. 3-demethylubiquinone-9 3-o-methyltransferase (rxn11946_c0), EC 2.1.1.64
   S-Adenosyl-L-methionine + 2-Octaprenyl-3-methyl-5-hydroxy-6-methoxy-1,4-benzoquinone → S-Adenosyl-homocysteine + H+ + Ubiquinone-8  (cytosol)

Genes: SULBA_RS06495, SULBA_RS00920, SULBA_RS01165